One subsystem of Gut microbiome atlas model msp_1084, a genome-scale metabolic model of [Eubacterium] sp. ER2 (metagenomic species pangenome msp_1084): 8 reactions.
The model file names no subsystems; reactions are grouped by the subsystem or pathway that their identifiers have in BiGG, VMH, KEGG or MetaCyc, so a group may be only a fragment of its pathway.

1. acetaldehyde:NAD+ oxidoreductase (CoA-acetylating), EC 1.2.1.10
   NAD + CoA + Acetaldehyde => NADH + Acetyl-CoA + H+  (cytosol)

2. L-Phenylalanine:2-oxoglutarate aminotransferase, EC 2.6.1.1, 2.6.1.1, 2.6.1.9, 2.6.1.5, 2.6.1.57, 2.6.1.58, 2.6.1.9
   2-Oxoglutarate + L-Phenylalanine <=> L-Glutamate + Phenylpyruvate  (cytosol)

3. D-Phenylalanine:2-oxoglutarate aminotransferase, EC 2.6.1.21
   2-Oxoglutarate + D-Phenylalanine <=> Phenylpyruvate + D-Glutamate  (cytosol)

4. L-Phenylalanine carboxy-lyase, EC 4.1.1.28, 4.1.1.53
   L-Phenylalanine + H+ => CO2 + Phenethylamine  (cytosol)

5. 4-hydroxy-2-oxopentanoate pyruvate-lyase, EC 4.1.3.39
   Pyruvate + Acetaldehyde <=> 4-Hydroxy-2-oxovalerate  (cytosol)

6. Succinyl-CoA:acetyl-CoA C-acyltransferase, EC 2.3.1.16, 2.3.1.174
   CoA + 3-Oxoadipyl-CoA => Acetyl-CoA + Succinyl-CoA  (cytosol)

7. 2-phenylacetamide amidohydrolase, EC 3.5.1.4
   H2O + H+ + 2-Phenylacetamide <=> NH3 + PACT  (cytosol)

8. Phenylacetate:CoA ligase, EC 6.2.1.30
   ATP + CoA + PACT => PPi + AMP + Phenylacetyl-CoA  (cytosol)

Subsystem: Phenylalanine metabolism